Glycerolipid metabolism in Latilactobacillus sakei
Subsystem of Lactobacillus sakei strain RI-499 (Tjmoutinho/Lactobacillus), a genome-scale metabolic model of Latilactobacillus sakei. It holds 3 reactions and 6 genes.
The model file names no subsystems; reactions are grouped by the subsystem or pathway that their identifiers have in BiGG, VMH, KEGG or MetaCyc, so a group may be only a fragment of its pathway.

1. ATP:glycerol 3-phosphotransferase, EC 2.7.1.30
   ATP + Glycerol <=> ADP + H+ + Glycerol-3-phosphate  (cytosol)
   Genes: 1599__SBML_DOT@SBML_DOT__peg_._1837

2. Glycerol:NAD+ oxidoreductase, EC 1.1.1.-, 1.1.1.1, 1.1.1.21
   NAD + Glycerol <=> NADH + H+ + D-Glyceraldehyde  (cytosol)
   Genes: 1599__SBML_DOT@SBML_DOT__peg_._113 or 1599__SBML_DOT@SBML_DOT__peg_._1616 or 1599__SBML_DOT@SBML_DOT__peg_._228 or 1599__SBML_DOT@SBML_DOT__peg_._854

3. propane-1,3-diol:NAD+ 1-oxidoreductase, EC 1.1.1.202
   NAD + 1,3-Propanediol <=> NADH + H+ + 3-Hydroxypropanal  (cytosol)
   Genes: 1599__SBML_DOT@SBML_DOT__peg_._1707 or 1599__SBML_DOT@SBML_DOT__peg_._1707

Genes: 1599__SBML_DOT@SBML_DOT__peg_._1837, 1599__SBML_DOT@SBML_DOT__peg_._113, 1599__SBML_DOT@SBML_DOT__peg_._1616, 1599__SBML_DOT@SBML_DOT__peg_._228, 1599__SBML_DOT@SBML_DOT__peg_._854, 1599__SBML_DOT@SBML_DOT__peg_._1707